A KEGG organism pathway
Organism: Ralstonia insidiosa (Prokaryotes > Bacteria > Betaproteobacteria > Ralstonia) (part 2 of 2)
Projected from a reference pathway through KEGG orthologs, so not all of it need apply to this organism.

Reaction sequence 14 (genes listed for only part of it):
2) 2,5-Diamino-6-(5-phospho-D-ribosylamino)pyrimidin-4(3H)-one => 5-Amino-6-(5'-phosphoribosylamino)uracil. 2,5-Diamino-6-(5-phospho-D-ribosylamino)pyrimidin-4(3H)-one + H2O <=> 5-Amino-6-(5'-phosphoribosylamino)uracil + Ammonia (R03459, EC 3.5.4.26). Catalysed by diaminohydroxyphosphoribosylaminopyrimidine deaminase / 5-amino-6-(5-phosphoribosylamino)uracil reductase: ribD (ACS15_0818).
3) 5-Amino-6-(5'-phosphoribosylamino)uracil => 5-Amino-6-(5'-phospho-D-ribitylamino)uracil. 5-Amino-6-(5'-phospho-D-ribitylamino)uracil + NADP+ <=> 5-Amino-6-(5'-phosphoribosylamino)uracil + NADPH + H+ (R03458, EC 1.1.1.193). Catalysed by diaminohydroxyphosphoribosylaminopyrimidine deaminase / 5-amino-6-(5-phosphoribosylamino)uracil reductase: ribD.
4) 5-Amino-6-(5'-phospho-D-ribitylamino)uracil => 5-Amino-6-(1-D-ribitylamino)uracil. Reaction R07280. No gene is listed for this step.
5) New starting compound: D-Ribulose 5-phosphate => L-3,4-Dihydroxybutan-2-one 4-phosphate. D-Ribulose 5-phosphate <=> L-3,4-Dihydroxybutan-2-one 4-phosphate + Formate (R07281, EC 4.1.99.12). Catalysed by 3,4-dihydroxy 2-butanone 4-phosphate synthase: ACS15_4115; 3,4-dihydroxy 2-butanone 4-phosphate synthase / GTP cyclohydrolase II: ACS15_0816, ACS15_4401.
6) 5-Amino-6-(1-D-ribitylamino)uracil + L-3,4-Dihydroxybutan-2-one 4-phosphate => 6,7-Dimethyl-8-(D-ribityl)lumazine. 5-Amino-6-(1-D-ribitylamino)uracil + L-3,4-Dihydroxybutan-2-one 4-phosphate <=> 6,7-Dimethyl-8-(D-ribityl)lumazine + 2 H2O + Orthophosphate (R04457, EC 2.5.1.78). Catalysed by 6,7-dimethyl-8-ribityllumazine synthase: ribH (ACS15_0815).
7) 6,7-Dimethyl-8-(D-ribityl)lumazine => Riboflavin. 2 6,7-Dimethyl-8-(D-ribityl)lumazine <=> Riboflavin + 5-Amino-6-(1-D-ribitylamino)uracil (R00066, EC 2.5.1.9). Catalysed by riboflavin synthase: ribE (ACS15_0817).
8) Riboflavin => FMN. ATP + Riboflavin <=> ADP + FMN (R00549, EC 2.7.1.26). Catalysed by riboflavin kinase / FMN adenylyltransferase: ribF (ACS15_2748).
9) FMN => FAD. ATP + FMN <=> Diphosphate + FAD (R00161, EC 2.7.7.2). Catalysed by riboflavin kinase / FMN adenylyltransferase: ribF.

Reaction sequence 15 (genes listed for only part of it):
1) Chorismate <=> 4-Hydroxybenzoate. 4-Hydroxybenzoate + Pyruvate <=> Chorismate (R01302, EC 4.1.3.40). Catalysed by chorismate lyase: ACS15_3062.
2) 4-Hydroxybenzoate + all-trans-Polyprenyl diphosphate => 4-Hydroxy-3-polyprenylbenzoate. all-trans-Polyprenyl diphosphate + 4-Hydroxybenzoate <=> 4-Hydroxy-3-polyprenylbenzoate + Diphosphate (R05000, EC 2.5.1.39). Catalysed by 4-hydroxybenzoate polyprenyltransferase: ubiA (ACS15_2933).
3) 4-Hydroxy-3-polyprenylbenzoate => 2-Polyprenylphenol. 2-Polyprenylphenol + CO2 <=> 4-Hydroxy-3-polyprenylbenzoate (R04985, EC 4.1.1.98). Catalysed by 4-hydroxy-3-polyprenylbenzoate decarboxylase: ACS15_0810; flavin prenyltransferase: ACS15_3222, ACS15_5703.
4) 2-Polyprenylphenol => 2-Polyprenyl-6-hydroxyphenol. Reaction R08768. No gene is listed for this step.
5) 2-Polyprenyl-6-hydroxyphenol => 2-Polyprenyl-6-methoxyphenol. 2-Polyprenyl-6-hydroxyphenol + S-Adenosyl-L-methionine <=> 2-Polyprenyl-6-methoxyphenol + S-Adenosyl-L-homocysteine (R08769, EC 2.1.1.222). Catalysed by 2-polyprenyl-6-hydroxyphenyl methylase / 3-demethylubiquinone-9 3-methyltransferase: ubiG (ACS15_2510).
6) 2-Polyprenyl-6-methoxyphenol => 2-Methoxy-6-all-trans-polyprenyl-1,4-benzoquinol. 2-Polyprenyl-6-methoxyphenol + Oxygen <=> 2-Methoxy-6-all-trans-polyprenyl-1,4-benzoquinol + H2O (R12658, EC 1.14.13.-). Catalysed by 2-octaprenyl-6-methoxyphenol hydroxylase: ACS15_0513.
7) 2-Methoxy-6-all-trans-polyprenyl-1,4-benzoquinol => 5-Methoxy-2-methyl-3-(all-trans-polyprenyl)benzene-1,4-diol. S-Adenosyl-L-methionine + 2-Methoxy-6-all-trans-polyprenyl-1,4-benzoquinol <=> S-Adenosyl-L-homocysteine + 5-Methoxy-2-methyl-3-(all-trans-polyprenyl)benzene-1,4-diol (R09737, EC 2.1.1.201). Catalysed by demethylmenaquinone methyltransferase / 2-methoxy-6-polyprenyl-1,4-benzoquinol methylase: ACS15_0454.
8) 5-Methoxy-2-methyl-3-(all-trans-polyprenyl)benzene-1,4-diol => 3-Demethylubiquinol. 5-Methoxy-2-methyl-3-(all-trans-polyprenyl)benzene-1,4-diol + Reduced acceptor + Oxygen <=> 3-Demethylubiquinol + Acceptor + H2O (R12067, EC 1.14.99.60). Catalysed by 3-demethoxyubiquinol 3-hydroxylase: ACS15_3152.
9) 3-Demethylubiquinol => Ubiquinol. S-Adenosyl-L-methionine + 3-Demethylubiquinol <=> S-Adenosyl-L-homocysteine + Ubiquinol (R12657, EC 2.1.1.64). Catalysed by 2-polyprenyl-6-hydroxyphenyl methylase / 3-demethylubiquinone-9 3-methyltransferase: ubiG.

Reaction sequence 16 (genes listed for only part of it):
1) L-Glutamyl-tRNA(Glu) => (S)-4-Amino-5-oxopentanoate. Reaction R04109 (hemA), as in step 2 of reaction sequence 1.
2) (S)-4-Amino-5-oxopentanoate => 5-Aminolevulinate. Reaction R02272 (hemL), as in step 3 of reaction sequence 1.
3) 5-Aminolevulinate => Porphobilinogen. Reaction R00036 (ACS15_3352), as in step 4 of reaction sequence 1.
4) Porphobilinogen => Hydroxymethylbilane. Reaction R00084 (hemC), as in step 5 of reaction sequence 1.
5) Hydroxymethylbilane => Uroporphyrinogen III. Reaction R03165 (ACS15_2597), as in step 6 of reaction sequence 1.
6) Uroporphyrinogen III => Coproporphyrinogen III. Reaction R03197 (hemE), as in step 7 of reaction sequence 1.
7) Coproporphyrinogen III => Coproporphyrin III. Coproporphyrinogen III + 3 Oxygen <=> Coproporphyrin III + 3 Hydrogen peroxide (R04178, EC 1.3.3.15). Catalysed by protoporphyrinogen/coproporphyrinogen III oxidase: ACS15_3808.
8) Coproporphyrin III => Fe-coproporphyrin III. Fe-coproporphyrin III + 2 H+ <=> Coproporphyrin III + Fe2+ (R11329, EC 4.99.1.9). Catalysed by protoporphyrin/coproporphyrin ferrochelatase: hemH.
9) Fe-coproporphyrin III => Heme. Reaction R11522. No gene is listed for this step.

Reaction sequence 17 (genes listed for only part of it):
1) L-Tryptophan => L-Formylkynurenine. L-Tryptophan + Oxygen <=> L-Formylkynurenine (R00678, EC 1.13.11.11). Catalysed by tryptophan 2,3-dioxygenase: kynA (ACS15_0860).
2) L-Formylkynurenine => L-Kynurenine. L-Formylkynurenine + H2O <=> Formate + L-Kynurenine (R01959, EC 3.5.1.9). Catalysed by arylformamidase: kynB (ACS15_0862).
3) L-Kynurenine => 3-Hydroxy-L-kynurenine. Reaction R01960. No gene is listed for this step.
4) 3-Hydroxy-L-kynurenine => 3-Hydroxyanthranilate. 3-Hydroxy-L-kynurenine + H2O <=> 3-Hydroxyanthranilate + L-Alanine (R02668, EC 3.7.1.3). Catalysed by kynureninase: ACS15_0861, ACS15_4678.
5) 3-Hydroxyanthranilate => 2-Amino-3-carboxymuconate semialdehyde. 3-Hydroxyanthranilate + Oxygen <=> 2-Amino-3-carboxymuconate semialdehyde (R02665, EC 1.13.11.6). Catalysed by 3-hydroxyanthranilate 3,4-dioxygenase: nbaC (ACS15_4680).
6) 2-Amino-3-carboxymuconate semialdehyde => Quinolinate. Quinolinate + H2O <=> 2-Amino-3-carboxymuconate semialdehyde (R04293). Non-enzymatic.
7) Quinolinate => Nicotinate D-ribonucleotide. Reaction R03348 (nadC), as in step 3 of reaction sequence 4.
8) Nicotinate D-ribonucleotide => Deamino-NAD+. Reaction R03005 (nadD), as in step 4 of reaction sequence 4.
9) Deamino-NAD+ => NAD+. Reaction R00257 (ACS15_2589), as in step 5 of reaction sequence 4.

Reaction sequence 18:
1) L-Glutamine => Carbamoyl phosphate. 2 ATP + L-Glutamine + HCO3- + H2O <=> 2 ADP + Orthophosphate + L-Glutamate + Carbamoyl phosphate (R00575, EC 6.3.5.5). Catalysed by carbamoyl-phosphate synthase large subunit: carB (ACS15_1283); carbamoyl-phosphate synthase small subunit: carA (ACS15_1281).
2) Carbamoyl phosphate => N-Carbamoyl-L-aspartate. Carbamoyl phosphate + L-Aspartate <=> Orthophosphate + N-Carbamoyl-L-aspartate (R01397, EC 2.1.3.2). Catalysed by aspartate carbamoyltransferase catalytic subunit: pyrB (ACS15_0747).
3) N-Carbamoyl-L-aspartate => (S)-Dihydroorotate. (S)-Dihydroorotate + H2O <=> N-Carbamoyl-L-aspartate (R01993, EC 3.5.2.3). Catalysed by dihydroorotase: ACS15_0490, ACS15_0748, ACS15_4954.
4) (S)-Dihydroorotate => Orotate. (S)-Dihydroorotate + Quinone <=> Orotate + Hydroquinone (R01868, EC 1.3.5.2). Catalysed by dihydroorotate dehydrogenase: pyrD (ACS15_1556).
5) Orotate + 5-Phospho-alpha-D-ribose 1-diphosphate => Orotidine 5'-phosphate. Orotidine 5'-phosphate + Diphosphate <=> Orotate + 5-Phospho-alpha-D-ribose 1-diphosphate (R01870, EC 2.4.2.10). Catalysed by orotate phosphoribosyltransferase: pyrE (ACS15_0054).
6) Orotidine 5'-phosphate => UMP. Orotidine 5'-phosphate <=> UMP + CO2 (R00965, EC 4.1.1.23). Catalysed by orotidine-5'-phosphate decarboxylase: pyrF (ACS15_3056).

Reaction sequence 19 (genes listed for only part of it):
1) Sulfur-carrier protein => Adenylyl-[sulfur-carrier protein]. Reaction R07459. No gene is listed for this step.
2) Adenylyl-[sulfur-carrier protein] => Thiocarboxy-[sulfur-carrier protein]. Reaction R07461. No gene is listed for this step.
3) New starting compound: Glycine => Iminoglycine. Glycine + Oxygen <=> Iminoglycine + Hydrogen peroxide (R07463, EC 1.4.3.19). Catalysed by glycine oxidase: ACS15_3784.
4) 1-Deoxy-D-xylulose 5-phosphate + Iminoglycine + Thiocarboxy-[sulfur-carrier protein] => 2-[(2R,5Z)-2-Carboxy-4-methylthiazol-5(2H)-ylidene]ethyl phosphate. 1-Deoxy-D-xylulose 5-phosphate + Iminoglycine + Thiocarboxy-[sulfur-carrier protein] <=> 2-[(2R,5Z)-2-Carboxy-4-methylthiazol-5(2H)-ylidene]ethyl phosphate + Sulfur-carrier protein + 2 H2O (R10247, EC 2.8.1.10). Catalysed by thiazole synthase: ACS15_3786.
5) 2-[(2R,5Z)-2-Carboxy-4-methylthiazol-5(2H)-ylidene]ethyl phosphate => 2-(2-Carboxy-4-methylthiazol-5-yl)ethyl phosphate. Reaction R09977. No gene is listed for this step.
6) New starting compound: Aminoimidazole ribotide => 4-Amino-2-methyl-5-(phosphooxymethyl)pyrimidine. Aminoimidazole ribotide + S-Adenosyl-L-methionine <=> 4-Amino-2-methyl-5-(phosphooxymethyl)pyrimidine + 5'-Deoxyadenosine + L-Methionine + Formate + CO (R03472, EC 4.1.99.17). Catalysed by phosphomethylpyrimidine synthase: thiC (ACS15_3783).
7) 4-Amino-2-methyl-5-(phosphooxymethyl)pyrimidine => 4-Amino-5-hydroxymethyl-2-methylpyrimidine diphosphate. ATP + 4-Amino-2-methyl-5-(phosphooxymethyl)pyrimidine <=> ADP + 4-Amino-5-hydroxymethyl-2-methylpyrimidine diphosphate (R04509, EC 2.7.4.7). Catalysed by hydroxymethylpyrimidine/phosphomethylpyrimidine kinase: thiD (ACS15_3790).
8) 4-Amino-5-hydroxymethyl-2-methylpyrimidine diphosphate + 2-(2-Carboxy-4-methylthiazol-5-yl)ethyl phosphate => Thiamin monophosphate. 4-Amino-5-hydroxymethyl-2-methylpyrimidine diphosphate + 2-(2-Carboxy-4-methylthiazol-5-yl)ethyl phosphate <=> Thiamin monophosphate + Diphosphate + CO2 (R10712, EC 2.5.1.3). Catalysed by thiamine-phosphate pyrophosphorylase: ACS15_3787.
9) Thiamin monophosphate => Thiamin diphosphate. ATP + Thiamin monophosphate <=> ADP + Thiamin diphosphate (R00617, EC 2.7.4.16). Catalysed by thiamine-monophosphate kinase: thiL (ACS15_3052).

Reaction sequence 20 (genes listed for only part of it):
1) D-Erythrose 4-phosphate <=> 4-Phospho-D-erythronate. Reaction R01825. No gene is listed for this step.
2) 4-Phospho-D-erythronate <=> 2-Oxo-3-hydroxy-4-phosphobutanoate. Reaction R04210. No gene is listed for this step.
3) 2-Oxo-3-hydroxy-4-phosphobutanoate <=> O-Phospho-4-hydroxy-L-threonine. O-Phospho-4-hydroxy-L-threonine + 2-Oxoglutarate <=> 2-Oxo-3-hydroxy-4-phosphobutanoate + L-Glutamate (R05085, EC 2.6.1.52). Catalysed by phosphoserine aminotransferase: serC (ACS15_2505).
4) O-Phospho-4-hydroxy-L-threonine => 2-Amino-3-oxo-4-phosphonooxybutyrate. O-Phospho-4-hydroxy-L-threonine + NAD+ <=> 2-Amino-3-oxo-4-phosphonooxybutyrate + NADH + H+ (R05681, EC 1.1.1.262). Catalysed by 4-hydroxythreonine-4-phosphate dehydrogenase: pdxA (ACS15_0523).
5) 2-Amino-3-oxo-4-phosphonooxybutyrate => 3-Amino-2-oxopropyl phosphate. 2-Amino-3-oxo-4-phosphonooxybutyrate <=> 3-Amino-2-oxopropyl phosphate + CO2 (R07406, EC 1.1.1.262). Catalysed by 4-hydroxythreonine-4-phosphate dehydrogenase: pdxA.
6) 3-Amino-2-oxopropyl phosphate => Pyridoxine phosphate. 3-Amino-2-oxopropyl phosphate + 1-Deoxy-D-xylulose 5-phosphate <=> Pyridoxine phosphate + Orthophosphate + 2 H2O (R05838, EC 2.6.99.2). Catalysed by pyridoxine 5-phosphate synthase: pdxJ (ACS15_2332).
7) Pyridoxine phosphate => Pyridoxal phosphate. Pyridoxine phosphate + Oxygen <=> Hydrogen peroxide + Pyridoxal phosphate (R00278, EC 1.4.3.5). Catalysed by pyridoxamine 5'-phosphate oxidase: pdxH (ACS15_0869).

Reaction sequence 21 (genes listed for only part of it):
1) Tetrahydrofolate => 5,10-Methylenetetrahydrofolate. 5,10-Methylenetetrahydrofolate + Glycine + H2O <=> Tetrahydrofolate + L-Serine (R00945, EC 2.1.2.1). Catalysed by glycine hydroxymethyltransferase: ACS15_0832.
2) 5,10-Methylenetetrahydrofolate <=> 5,10-Methenyltetrahydrofolate. 5,10-Methylenetetrahydrofolate + NADP+ <=> 5,10-Methenyltetrahydrofolate + NADPH (R01220, EC 1.5.1.5). Catalysed by methylenetetrahydrofolate dehydrogenase (NADP+) / methenyltetrahydrofolate cyclohydrolase: ACS15_1530.
3) 5,10-Methenyltetrahydrofolate <=> 10-Formyltetrahydrofolate. 5,10-Methenyltetrahydrofolate + H2O <=> 10-Formyltetrahydrofolate + H+ (R01655, EC 3.5.4.9). Catalysed by methylenetetrahydrofolate dehydrogenase (NADP+) / methenyltetrahydrofolate cyclohydrolase: ACS15_1530.
4) 10-Formyltetrahydrofolate => Tetrahydrofolate. Reaction R00943. No gene is listed for this step.

Further reactions:
- Uroporphyrinogen III => Precorrin 2. 2 S-Adenosyl-L-methionine + Uroporphyrinogen III <=> 2 S-Adenosyl-L-homocysteine + Precorrin 2 (R03194, EC 2.1.1.107). Catalysed by uroporphyrin-III C-methyltransferase: cobA (ACS15_2664); uroporphyrinogen III methyltransferase / synthase: ACS15_2597.
- Sirohydrochlorin => Cobalt-sirohydrochlorin. Sirohydrochlorin + Cobalt ion <=> Cobalt-sirohydrochlorin + 2 H+ (R05807, EC 4.99.1.3). Catalysed by sirohydrochlorin cobaltochelatase: ACS15_2659.
- Demethylmenaquinol => Menaquinol. Demethylmenaquinol + S-Adenosyl-L-methionine <=> Menaquinol + S-Adenosyl-L-homocysteine (R09736, EC 2.1.1.163). Catalysed by demethylmenaquinone methyltransferase / 2-methoxy-6-polyprenyl-1,4-benzoquinol methylase: ACS15_0454.
- D-Glucose 1-phosphate => UDP-glucose. UTP + D-Glucose 1-phosphate <=> Diphosphate + UDP-glucose (R00289, EC 2.7.7.9). Catalysed by UTP--glucose-1-phosphate uridylyltransferase: ACS15_0931, ACS15_5462.
- UDP-glucose => UDP-glucuronate. UDP-glucose + H2O + 2 NAD+ <=> UDP-glucuronate + 2 NADH + 2 H+ (R00286, EC 1.1.1.22). Catalysed by UDPglucose 6-dehydrogenase: ACS15_2495.
- L-Gulonate => L-Gulono-1,4-lactone. L-Gulono-1,4-lactone + H2O <=> L-Gulonate (R02933, EC 3.1.1.17). Catalysed by gluconolactonase: ACS15_1399, ACS15_5729, ACS15_5807.
- Thiamin monophosphate => Thiamine. Thiamin monophosphate + H2O <=> Thiamine + Orthophosphate (R02135, EC 3.1.3.1). Catalysed by alkaline phosphatase: ACS15_1805, ACS15_3792, ACS15_3793.
- (2R)-O-Phospho-3-sulfolactate => (2R)-3-Sulfolactate. (2R)-O-Phospho-3-sulfolactate + H2O <=> (2R)-3-Sulfolactate + Orthophosphate (R05789, EC 3.1.3.71). Catalysed by 2-phosphosulfolactate phosphatase: ACS15_2099.
- 3-Aminopropanal => beta-Alanine. 3-Aminopropanal + NAD+ + H2O <=> beta-Alanine + NADH + H+ (R00904, EC 1.2.1.3). Catalysed by aldehyde dehydrogenase (NAD+): ACS15_1782, ACS15_2593.
- 8-Amino-7-(carboxyamino)nonanoate => Dethiobiotin. 8-Amino-7-(carboxyamino)nonanoate + ATP <=> Dethiobiotin + ADP + Orthophosphate (R12934, EC 6.3.3.3). Catalysed by dethiobiotin synthetase: bioD.
- Chorismate => 4-Amino-4-deoxychorismate. Chorismate + L-Glutamine <=> 4-Amino-4-deoxychorismate + L-Glutamate (R01716, EC 2.6.1.85). Catalysed by para-aminobenzoate synthetase / 4-amino-4-deoxychorismate lyase: ACS15_2878.
- 4-Amino-4-deoxychorismate => 4-Aminobenzoate. 4-Amino-4-deoxychorismate <=> 4-Aminobenzoate + Pyruvate (R05553, EC 4.1.3.38). Catalysed by para-aminobenzoate synthetase / 4-amino-4-deoxychorismate lyase: ACS15_2878.
- Phylloquinone => Phylloquinol. Phylloquinone + NADH + H+ <=> Phylloquinol + NAD+ (R03816, EC 1.6.5.2). Catalysed by NAD(P)H dehydrogenase (quinone): ACS15_5623; NAD(P)H dehydrogenase (quinone): ACS15_0972, ACS15_1479.
- Heme => Heme O. Heme + H2O + trans,trans-Farnesyl diphosphate <=> Heme O + Diphosphate (R07411, EC 2.5.1.141). Catalysed by heme o synthase: cyoE (ACS15_0335).
- Heme O => Heme A. Heme O + H2O + 2 Acceptor <=> Heme A + 2 Reduced acceptor (R07412, EC 1.17.99.9). Catalysed by heme a synthase: ACS15_0334.
- GTP => 7,8-Dihydroneopterin 3'-triphosphate. GTP + H2O <=> 7,8-Dihydroneopterin 3'-triphosphate + Formate (R00424, EC 3.5.4.16). Catalysed by GTP cyclohydrolase IA: ACS15_4835; GTP cyclohydrolase IB: folE2.
- 7,8-Dihydroneopterin 3'-triphosphate => 6-Pyruvoyltetrahydropterin. 7,8-Dihydroneopterin 3'-triphosphate <=> 6-Pyruvoyltetrahydropterin + Triphosphate (R04286, EC 4.2.3.12). Catalysed by 6-pyruvoyltetrahydropterin/6-carboxytetrahydropterin synthase: queD (ACS15_1834).
- 4-Methyl-5-(2-phosphooxyethyl)thiazole + 4-Amino-5-hydroxymethyl-2-methylpyrimidine diphosphate => Thiamin monophosphate. 4-Amino-5-hydroxymethyl-2-methylpyrimidine diphosphate + 4-Methyl-5-(2-phosphooxyethyl)thiazole <=> Diphosphate + Thiamin monophosphate (R03223, EC 2.5.1.3). Catalysed by thiamine-phosphate pyrophosphorylase: ACS15_3787.
- Menaquinone => Menaquinol. Menaquinone + H+ + NADH <=> Menaquinol + NAD+ (R02964, EC 1.6.5.2). Catalysed by NAD(P)H dehydrogenase (quinone): ACS15_5623; NAD(P)H dehydrogenase (quinone): ACS15_0972, ACS15_1479.
- NAD+ => NADP+. ATP + NAD+ <=> ADP + NADP+ (R00104, EC 2.7.1.23). Catalysed by NAD+ kinase: ACS15_2902.
- Dihydrofolate <=> Folate. Dihydrofolate + NAD+ <=> Folate + NADH + H+ (R02235, EC 1.5.1.3). Catalysed by dihydrofolate reductase: dhfrIII.
- Folate => Tetrahydrofolate. Tetrahydrofolate + 2 NAD+ <=> Folate + 2 NADH + 2 H+ (R00937, EC 1.5.1.3). Catalysed by dihydrofolate reductase: dhfrIII.
- Tetrahydrofolate <=> THF-L-glutamate. ATP + Tetrahydrofolate + L-Glutamate <=> ADP + Orthophosphate + THF-L-glutamate (R00942, EC 6.3.2.17). Catalysed by dihydrofolate synthase / folylpolyglutamate synthase: folC.
- Folate => Tetrahydrofolate. Tetrahydrofolate + 2 NADP+ <=> Folate + 2 NADPH + 2 H+ (R00940, EC 1.5.1.3). Catalysed by dihydrofolate reductase: dhfrIII.
- Dihydrofolate <=> Folate. Dihydrofolate + NADP+ <=> Folate + NADPH + H+ (R02236, EC 1.5.1.3). Catalysed by dihydrofolate reductase: dhfrIII.
- 4-Amino-5-hydroxymethyl-2-methylpyrimidine => 4-Amino-2-methyl-5-(phosphooxymethyl)pyrimidine. ATP + 4-Amino-5-hydroxymethyl-2-methylpyrimidine <=> ADP + 4-Amino-2-methyl-5-(phosphooxymethyl)pyrimidine (R03471, EC 2.7.1.49). Catalysed by hydroxymethylpyrimidine/phosphomethylpyrimidine kinase: thiD.
- Enzyme N6-(dihydrolipoyl)lysine <=> Enzyme N6-(lipoyl)lysine. Enzyme N6-(dihydrolipoyl)lysine + NAD+ <=> Enzyme N6-(lipoyl)lysine + NADH + H+ (R07618, EC 1.8.1.4). Catalysed by dihydrolipoyl dehydrogenase: ACS15_1537, ACS15_2101.
- L-Methionine => S-Adenosyl-L-methionine. Orthophosphate + Diphosphate + S-Adenosyl-L-methionine <=> ATP + L-Methionine + H2O (R00177, EC 2.5.1.6). Catalysed by S-adenosylmethionine synthetase: metK (ACS15_0049).
- Nicotinamide => Nicotinate. Nicotinamide + H2O <=> Nicotinate + Ammonia (R01268, EC 3.5.1.19). Catalysed by nicotinamidase/pyrazinamidase: ACS15_1671.
- Nicotinate => Nicotinate D-ribonucleotide. Nicotinate D-ribonucleotide + Diphosphate + ADP + Orthophosphate <=> Nicotinate + 5-Phospho-alpha-D-ribose 1-diphosphate + ATP + H2O + H+ (R01724, EC 6.3.4.21). Catalysed by nicotinate phosphoribosyltransferase: pncB (ACS15_2369).
- Cob(I)alamin => Cobamide coenzyme. ATP + Cob(I)alamin <=> Triphosphate + Cobamide coenzyme (R01492, EC 2.5.1.17). Catalysed by cob(I)alamin adenosyltransferase: ACS15_2916; cob(I)alamin adenosyltransferase: cobO.
- 3-(4-Hydroxyphenyl)pyruvate => Homogentisate. 3-(4-Hydroxyphenyl)pyruvate + Oxygen <=> Homogentisate + CO2 (R02521, EC 1.13.11.27). Catalysed by 4-hydroxyphenylpyruvate dioxygenase: hppD (ACS15_3489), ACS15_4245.
- L-Cysteine => [Enzyme]-S-sulfanylcysteine. [Enzyme]-cysteine + L-Cysteine <=> [Enzyme]-S-sulfanylcysteine + L-Alanine (R07460, EC 2.8.1.7). Catalysed by cysteine desulfurase: iscS (ACS15_2381), ACS15_2415.
- Reduced FMN => Dimethylbenzimidazole. Reduced FMN + Oxygen <=> Dimethylbenzimidazole + D-Erythrose 4-phosphate + H2O (R09083, EC 1.13.11.79). Catalysed by 5,6-dimethylbenzimidazole synthase: bluB (ACS15_1510).
- 7,8-Dihydrobiopterin => Tetrahydrobiopterin. Tetrahydrobiopterin + NADP+ <=> 7,8-Dihydrobiopterin + NADPH + H+ (R11765, EC 1.5.1.3). Catalysed by dihydrofolate reductase: dhfrIII.
- THF-polyglutamate <=> THF-polyglutamate. ATP + THF-polyglutamate(n) + L-Glutamate <=> ADP + Orthophosphate + THF-polyglutamate(n+1) (R04241, EC 6.3.2.17). Catalysed by dihydrofolate synthase / folylpolyglutamate synthase: folC.

This pathway is Biosynthesis of cofactors - Ralstonia insidiosa.
KEGG pathway rin01240

Modules complete in this genome:
- Tetrahydrofolate biosynthesis, GTP => THF (M00126)
- Adenine ribonucleotide biosynthesis, IMP => ADP,ATP (M00049)
- Pyrimidine ribonucleotide biosynthesis, UMP => UDP/UTP,CDP/CTP (M00052)
- NAD biosynthesis, aspartate => quinolinate => NAD (M00115)
- Glutathione biosynthesis, glutamate => glutathione (M00118)
- Pantothenate biosynthesis, valine/L-aspartate => pantothenate (M00119)
- Coenzyme A biosynthesis, pantothenate => CoA (M00120)
- Heme biosynthesis, plants and bacteria, glutamate => heme (M00121)
- Cobalamin biosynthesis, cobyrinate a,c-diamide => cobalamin (M00122)
- Biotin biosynthesis, pimeloyl-ACP/CoA => biotin (M00123)
- Lipoic acid biosynthesis, plants and bacteria, octanoyl-ACP => dihydrolipoyl-E2/H (M00881)
- Molybdenum cofactor biosynthesis, GTP => molybdenum cofactor (M00880)
